SRR9275512.asm1 (Gibbons-Lab/2021_microbiome_course_data): Purine metabolism
Organism: an organism or community that the file does not name
10 reactions and 7 genes.
The model file names no subsystems; reactions are grouped by the subsystem or pathway that their identifiers have in BiGG, VMH, KEGG or MetaCyc, so a group may be only a fragment of its pathway.

reaction | equation | compartment | EC | gene rule | PMID
AGPOP: DGTP:pyruvate 2-O-phosphotransferase, cytosol | DGDP + H+ + Phosphoenolpyruvate => DGTP + Pyruvate | cytosol | 2.7.1.40 | k141_43_63 | -
ANTDR | ATP + Reduced FMN => DATP + FMN C17H19N4O9P + H2O | cytosol | - | k141_37_24 | -
AP3S | ADP + ATP + 4 H+ => P1,P3-Bis(5-adenosyl) triphosphate + Diphosphate | cytosol | - | k141_31_154 | -
TPHAP | H2O + P1,P3-Bis(5-adenosyl) triphosphate => ADP + AMP + 5 H+ | cytosol | - | - | -
DGNSK: Deoxyguanosine kinase | ATP + Deoxyguanosine => ADP + DGMP + H+ | cytosol | 2.7.1.113, 2.7.1.145, 2.7.1.74 | k141_23_86 | -
GDPDPKE | ATP + GTP + 6 H+ => AMP + PppGpp | cytosol | - | k141_26_181 or k141_26_209 | -
GDTPR | H2O + PppGpp => 8 H+ + Phosphate + Guanosine 3',5'-bis(diphosphate) | cytosol | - | k141_26_181 or k141_43_33 | -
PPGPPDPE | H2O + PppGpp => GTP + 7 H+ + Diphosphate | cytosol | - | k141_26_209 | -
RNTR2_2 | Reduced FMN + GTP => DGTP + FMN C17H19N4O9P + H2O | cytosol | - | k141_37_24 | -
r0280: DATP:pyruvate O2-phosphotransferase Purine metabolism EC:2.7.1.40 | DADP + H+ + Phosphoenolpyruvate => DATP + Pyruvate | cytosol | 2.7.1.40 | k141_43_63 | -